Reactions with no subsystem in Komagataella phaffii GS115 (part 82 of 115)
Subsystem of modelPP_hLF (edkerk/pcSecYeastSpecies), a genome-scale metabolic model of Komagataella phaffii GS115. It holds 18092 reactions and 849 genes.

15543. r_PAS_chr2-1_0402_peptide_translation
   3962 H2O + 1981 ATP + 1981 GTP + 32 L-Tyrosyl-tRNA(Tyr) + 72 L-Alanyl-tRNA(Ala) + 53 L-Arginyl-tRNA(Arg) + 37 L-Asparaginyl-tRNA(Asn) + 15 L-Cysteinyl-tRNA(Cys) + 30 L-Glutaminyl-tRNA(Gln) + 81 Glycyl-tRNA(Gly) + 19 L-Histidyl-tRNA(His) + 71 L-Isoleucyl-tRNA(Ile) + 80 L-Leucyl-tRNA(Leu) + 56 L-Lysine-tRNA (Lys) + 11 L-Methionyl-tRNA (Met) + 39 L-Phenylalanyl-tRNA(Phe) + 35 L-Prolyl-tRNA(Pro) + 85 L-Seryl-tRNA(Ser) + 63 L-Threonyl-tRNA(Thr) + 11 L-Tryptophanyl-tRNA(Trp) + 73 L-Valyl-tRNA(Val) + 59 L-Aspartyl-tRNA(Asp) + 68 L-Glutamyl-tRNA(Glu) -> 3962 H+ + 3962 Phosphate + 1981 ADP + 1981 GDP + 32 tRNA(Tyr) + 72 tRNA(Ala) + 53 tRNA(Arg) + 37 tRNA(Asn) + 15 tRNA(Cys) + 30 tRNA(Gln) + 81 tRNA(Gly) + 19 tRNA(His) + 71 tRNA(Ile) + 80 tRNA(Leu) + 56 tRNA(Lys) + 11 tRNA(Met) + 39 tRNA(Phe) + 35 tRNA(Pro) + 85 tRNA(Ser) + 63 tRNA(Thr) + 11 tRNA(Trp) + 73 tRNA(Val) + 59 tRNA(Asp) + 68 tRNA (Glu) + PAS_chr2-1_0402_peptide  (cytoplasm)

15544. r_PAS_chr2-1_0409_peptide_translation
   1586 H2O + 793 ATP + 793 GTP + 15 L-Tyrosyl-tRNA(Tyr) + 21 L-Alanyl-tRNA(Ala) + 15 L-Arginyl-tRNA(Arg) + 18 L-Asparaginyl-tRNA(Asn) + 7 L-Cysteinyl-tRNA(Cys) + 12 L-Glutaminyl-tRNA(Gln) + 17 Glycyl-tRNA(Gly) + 13 L-Histidyl-tRNA(His) + 21 L-Isoleucyl-tRNA(Ile) + 56 L-Leucyl-tRNA(Leu) + 24 L-Lysine-tRNA (Lys) + 19 L-Methionyl-tRNA (Met) + 25 L-Phenylalanyl-tRNA(Phe) + 17 L-Prolyl-tRNA(Pro) + 24 L-Seryl-tRNA(Ser) + 13 L-Threonyl-tRNA(Thr) + 12 L-Tryptophanyl-tRNA(Trp) + 25 L-Valyl-tRNA(Val) + 25 L-Aspartyl-tRNA(Asp) + 17 L-Glutamyl-tRNA(Glu) -> 1586 H+ + 1586 Phosphate + 793 ADP + 793 GDP + 15 tRNA(Tyr) + 21 tRNA(Ala) + 15 tRNA(Arg) + 18 tRNA(Asn) + 7 tRNA(Cys) + 12 tRNA(Gln) + 17 tRNA(Gly) + 13 tRNA(His) + 21 tRNA(Ile) + 56 tRNA(Leu) + 24 tRNA(Lys) + 19 tRNA(Met) + 25 tRNA(Phe) + 17 tRNA(Pro) + 24 tRNA(Ser) + 13 tRNA(Thr) + 12 tRNA(Trp) + 25 tRNA(Val) + 25 tRNA(Asp) + 17 tRNA (Glu) + PAS_chr2-1_0409_peptide  (cytoplasm)

15545. r_PAS_chr2-1_0415_peptide_translation
   2290 H2O + 1145 ATP + 1145 GTP + 19 L-Tyrosyl-tRNA(Tyr) + 44 L-Alanyl-tRNA(Ala) + 26 L-Arginyl-tRNA(Arg) + 28 L-Asparaginyl-tRNA(Asn) + 10 L-Cysteinyl-tRNA(Cys) + 24 L-Glutaminyl-tRNA(Gln) + 32 Glycyl-tRNA(Gly) + 11 L-Histidyl-tRNA(His) + 34 L-Isoleucyl-tRNA(Ile) + 50 L-Leucyl-tRNA(Leu) + 37 L-Lysine-tRNA (Lys) + 8 L-Methionyl-tRNA (Met) + 24 L-Phenylalanyl-tRNA(Phe) + 31 L-Prolyl-tRNA(Pro) + 47 L-Seryl-tRNA(Ser) + 25 L-Threonyl-tRNA(Thr) + 7 L-Tryptophanyl-tRNA(Trp) + 41 L-Valyl-tRNA(Val) + 39 L-Aspartyl-tRNA(Asp) + 35 L-Glutamyl-tRNA(Glu) -> 2290 H+ + 2290 Phosphate + 1145 ADP + 1145 GDP + 19 tRNA(Tyr) + 44 tRNA(Ala) + 26 tRNA(Arg) + 28 tRNA(Asn) + 10 tRNA(Cys) + 24 tRNA(Gln) + 32 tRNA(Gly) + 11 tRNA(His) + 34 tRNA(Ile) + 50 tRNA(Leu) + 37 tRNA(Lys) + 8 tRNA(Met) + 24 tRNA(Phe) + 31 tRNA(Pro) + 47 tRNA(Ser) + 25 tRNA(Thr) + 7 tRNA(Trp) + 41 tRNA(Val) + 39 tRNA(Asp) + 35 tRNA (Glu) + PAS_chr2-1_0415_peptide  (cytoplasm)

15546. r_PAS_chr2-1_0419_peptide_translation
   1470 H2O + 735 ATP + 735 GTP + 18 L-Tyrosyl-tRNA(Tyr) + 22 L-Alanyl-tRNA(Ala) + 16 L-Arginyl-tRNA(Arg) + 16 L-Asparaginyl-tRNA(Asn) + 4 L-Cysteinyl-tRNA(Cys) + 13 L-Glutaminyl-tRNA(Gln) + 31 Glycyl-tRNA(Gly) + 8 L-Histidyl-tRNA(His) + 35 L-Isoleucyl-tRNA(Ile) + 35 L-Leucyl-tRNA(Leu) + 29 L-Lysine-tRNA (Lys) + 8 L-Methionyl-tRNA (Met) + 21 L-Phenylalanyl-tRNA(Phe) + 14 L-Prolyl-tRNA(Pro) + 29 L-Seryl-tRNA(Ser) + 24 L-Threonyl-tRNA(Thr) + 2 L-Tryptophanyl-tRNA(Trp) + 16 L-Valyl-tRNA(Val) + 13 L-Aspartyl-tRNA(Asp) + 13 L-Glutamyl-tRNA(Glu) -> 1470 H+ + 1470 Phosphate + 735 ADP + 735 GDP + 18 tRNA(Tyr) + 22 tRNA(Ala) + 16 tRNA(Arg) + 16 tRNA(Asn) + 4 tRNA(Cys) + 13 tRNA(Gln) + 31 tRNA(Gly) + 8 tRNA(His) + 35 tRNA(Ile) + 35 tRNA(Leu) + 29 tRNA(Lys) + 8 tRNA(Met) + 21 tRNA(Phe) + 14 tRNA(Pro) + 29 tRNA(Ser) + 24 tRNA(Thr) + 2 tRNA(Trp) + 16 tRNA(Val) + 13 tRNA(Asp) + 13 tRNA (Glu) + PAS_chr2-1_0419_peptide  (cytoplasm)

15547. r_PAS_chr2-1_0422_peptide_translation
   706 H2O + 353 ATP + 353 GTP + 11 L-Tyrosyl-tRNA(Tyr) + 6 L-Alanyl-tRNA(Ala) + 11 L-Arginyl-tRNA(Arg) + 5 L-Asparaginyl-tRNA(Asn) + L-Cysteinyl-tRNA(Cys) + 6 L-Glutaminyl-tRNA(Gln) + 10 Glycyl-tRNA(Gly) + 6 L-Histidyl-tRNA(His) + 9 L-Isoleucyl-tRNA(Ile) + 17 L-Leucyl-tRNA(Leu) + 15 L-Lysine-tRNA (Lys) + 3 L-Methionyl-tRNA (Met) + 9 L-Phenylalanyl-tRNA(Phe) + 6 L-Prolyl-tRNA(Pro) + 9 L-Seryl-tRNA(Ser) + 5 L-Threonyl-tRNA(Thr) + 2 L-Tryptophanyl-tRNA(Trp) + 10 L-Valyl-tRNA(Val) + 16 L-Aspartyl-tRNA(Asp) + 19 L-Glutamyl-tRNA(Glu) -> 706 H+ + 706 Phosphate + 353 ADP + 353 GDP + 11 tRNA(Tyr) + 6 tRNA(Ala) + 11 tRNA(Arg) + 5 tRNA(Asn) + tRNA(Cys) + 6 tRNA(Gln) + 10 tRNA(Gly) + 6 tRNA(His) + 9 tRNA(Ile) + 17 tRNA(Leu) + 15 tRNA(Lys) + 3 tRNA(Met) + 9 tRNA(Phe) + 6 tRNA(Pro) + 9 tRNA(Ser) + 5 tRNA(Thr) + 2 tRNA(Trp) + 10 tRNA(Val) + 16 tRNA(Asp) + 19 tRNA (Glu) + PAS_chr2-1_0422_peptide  (cytoplasm)

15548. r_PAS_chr2-1_0423_peptide_translation
   1730 H2O + 865 ATP + 865 GTP + 19 L-Tyrosyl-tRNA(Tyr) + 25 L-Alanyl-tRNA(Ala) + 9 L-Arginyl-tRNA(Arg) + 29 L-Asparaginyl-tRNA(Asn) + L-Cysteinyl-tRNA(Cys) + 16 L-Glutaminyl-tRNA(Gln) + 22 Glycyl-tRNA(Gly) + 8 L-Histidyl-tRNA(His) + 30 L-Isoleucyl-tRNA(Ile) + 39 L-Leucyl-tRNA(Leu) + 21 L-Lysine-tRNA (Lys) + 5 L-Methionyl-tRNA (Met) + 29 L-Phenylalanyl-tRNA(Phe) + 15 L-Prolyl-tRNA(Pro) + 39 L-Seryl-tRNA(Ser) + 21 L-Threonyl-tRNA(Thr) + 9 L-Tryptophanyl-tRNA(Trp) + 36 L-Valyl-tRNA(Val) + 25 L-Aspartyl-tRNA(Asp) + 34 L-Glutamyl-tRNA(Glu) -> 1730 H+ + 1730 Phosphate + 865 ADP + 865 GDP + 19 tRNA(Tyr) + 25 tRNA(Ala) + 9 tRNA(Arg) + 29 tRNA(Asn) + tRNA(Cys) + 16 tRNA(Gln) + 22 tRNA(Gly) + 8 tRNA(His) + 30 tRNA(Ile) + 39 tRNA(Leu) + 21 tRNA(Lys) + 5 tRNA(Met) + 29 tRNA(Phe) + 15 tRNA(Pro) + 39 tRNA(Ser) + 21 tRNA(Thr) + 9 tRNA(Trp) + 36 tRNA(Val) + 25 tRNA(Asp) + 34 tRNA (Glu) + PAS_chr2-1_0423_peptide  (cytoplasm)

15549. r_PAS_chr2-1_0424_peptide_translation
   3950 H2O + 1975 ATP + 1975 GTP + 43 L-Tyrosyl-tRNA(Tyr) + 40 L-Alanyl-tRNA(Ala) + 42 L-Arginyl-tRNA(Arg) + 75 L-Asparaginyl-tRNA(Asn) + 13 L-Cysteinyl-tRNA(Cys) + 38 L-Glutaminyl-tRNA(Gln) + 56 Glycyl-tRNA(Gly) + 26 L-Histidyl-tRNA(His) + 72 L-Isoleucyl-tRNA(Ile) + 90 L-Leucyl-tRNA(Leu) + 78 L-Lysine-tRNA (Lys) + 18 L-Methionyl-tRNA (Met) + 50 L-Phenylalanyl-tRNA(Phe) + 27 L-Prolyl-tRNA(Pro) + 76 L-Seryl-tRNA(Ser) + 55 L-Threonyl-tRNA(Thr) + 11 L-Tryptophanyl-tRNA(Trp) + 55 L-Valyl-tRNA(Val) + 55 L-Aspartyl-tRNA(Asp) + 67 L-Glutamyl-tRNA(Glu) -> 3950 H+ + 3950 Phosphate + 1975 ADP + 1975 GDP + 43 tRNA(Tyr) + 40 tRNA(Ala) + 42 tRNA(Arg) + 75 tRNA(Asn) + 13 tRNA(Cys) + 38 tRNA(Gln) + 56 tRNA(Gly) + 26 tRNA(His) + 72 tRNA(Ile) + 90 tRNA(Leu) + 78 tRNA(Lys) + 18 tRNA(Met) + 50 tRNA(Phe) + 27 tRNA(Pro) + 76 tRNA(Ser) + 55 tRNA(Thr) + 11 tRNA(Trp) + 55 tRNA(Val) + 55 tRNA(Asp) + 67 tRNA (Glu) + PAS_chr2-1_0424_peptide  (cytoplasm)

15550. r_PAS_chr2-1_0437_peptide_translation
   1338 H2O + 669 ATP + 669 GTP + 11 L-Tyrosyl-tRNA(Tyr) + 31 L-Alanyl-tRNA(Ala) + 10 L-Arginyl-tRNA(Arg) + 15 L-Asparaginyl-tRNA(Asn) + 2 L-Cysteinyl-tRNA(Cys) + 5 L-Glutaminyl-tRNA(Gln) + 29 Glycyl-tRNA(Gly) + 5 L-Histidyl-tRNA(His) + 23 L-Isoleucyl-tRNA(Ile) + 20 L-Leucyl-tRNA(Leu) + 25 L-Lysine-tRNA (Lys) + 6 L-Methionyl-tRNA (Met) + 11 L-Phenylalanyl-tRNA(Phe) + 12 L-Prolyl-tRNA(Pro) + 26 L-Seryl-tRNA(Ser) + 26 L-Threonyl-tRNA(Thr) + 3 L-Tryptophanyl-tRNA(Trp) + 37 L-Valyl-tRNA(Val) + 20 L-Aspartyl-tRNA(Asp) + 17 L-Glutamyl-tRNA(Glu) -> 1338 H+ + 1338 Phosphate + 669 ADP + 669 GDP + 11 tRNA(Tyr) + 31 tRNA(Ala) + 10 tRNA(Arg) + 15 tRNA(Asn) + 2 tRNA(Cys) + 5 tRNA(Gln) + 29 tRNA(Gly) + 5 tRNA(His) + 23 tRNA(Ile) + 20 tRNA(Leu) + 25 tRNA(Lys) + 6 tRNA(Met) + 11 tRNA(Phe) + 12 tRNA(Pro) + 26 tRNA(Ser) + 26 tRNA(Thr) + 3 tRNA(Trp) + 37 tRNA(Val) + 20 tRNA(Asp) + 17 tRNA (Glu) + PAS_chr2-1_0437_peptide  (cytoplasm)

15551. r_PAS_chr2-1_0453_peptide_translation
   1986 H2O + 993 ATP + 993 GTP + 16 L-Tyrosyl-tRNA(Tyr) + 45 L-Alanyl-tRNA(Ala) + 10 L-Arginyl-tRNA(Arg) + 24 L-Asparaginyl-tRNA(Asn) + 6 L-Cysteinyl-tRNA(Cys) + 17 L-Glutaminyl-tRNA(Gln) + 40 Glycyl-tRNA(Gly) + 5 L-Histidyl-tRNA(His) + 41 L-Isoleucyl-tRNA(Ile) + 33 L-Leucyl-tRNA(Leu) + 36 L-Lysine-tRNA (Lys) + 12 L-Methionyl-tRNA (Met) + 20 L-Phenylalanyl-tRNA(Phe) + 23 L-Prolyl-tRNA(Pro) + 41 L-Seryl-tRNA(Ser) + 27 L-Threonyl-tRNA(Thr) + 8 L-Tryptophanyl-tRNA(Trp) + 35 L-Valyl-tRNA(Val) + 29 L-Aspartyl-tRNA(Asp) + 28 L-Glutamyl-tRNA(Glu) -> 1986 H+ + 1986 Phosphate + 993 ADP + 993 GDP + 16 tRNA(Tyr) + 45 tRNA(Ala) + 10 tRNA(Arg) + 24 tRNA(Asn) + 6 tRNA(Cys) + 17 tRNA(Gln) + 40 tRNA(Gly) + 5 tRNA(His) + 41 tRNA(Ile) + 33 tRNA(Leu) + 36 tRNA(Lys) + 12 tRNA(Met) + 20 tRNA(Phe) + 23 tRNA(Pro) + 41 tRNA(Ser) + 27 tRNA(Thr) + 8 tRNA(Trp) + 35 tRNA(Val) + 29 tRNA(Asp) + 28 tRNA (Glu) + PAS_chr2-1_0453_peptide  (cytoplasm)

15552. r_PAS_chr2-1_0454_peptide_translation
   1662 H2O + 831 ATP + 831 GTP + 25 L-Tyrosyl-tRNA(Tyr) + 24 L-Alanyl-tRNA(Ala) + 17 L-Arginyl-tRNA(Arg) + 20 L-Asparaginyl-tRNA(Asn) + 8 L-Cysteinyl-tRNA(Cys) + 20 L-Glutaminyl-tRNA(Gln) + 32 Glycyl-tRNA(Gly) + 10 L-Histidyl-tRNA(His) + 21 L-Isoleucyl-tRNA(Ile) + 41 L-Leucyl-tRNA(Leu) + 17 L-Lysine-tRNA (Lys) + 5 L-Methionyl-tRNA (Met) + 20 L-Phenylalanyl-tRNA(Phe) + 16 L-Prolyl-tRNA(Pro) + 23 L-Seryl-tRNA(Ser) + 13 L-Threonyl-tRNA(Thr) + 16 L-Tryptophanyl-tRNA(Trp) + 22 L-Valyl-tRNA(Val) + 41 L-Aspartyl-tRNA(Asp) + 24 L-Glutamyl-tRNA(Glu) -> 1662 H+ + 1662 Phosphate + 831 ADP + 831 GDP + 25 tRNA(Tyr) + 24 tRNA(Ala) + 17 tRNA(Arg) + 20 tRNA(Asn) + 8 tRNA(Cys) + 20 tRNA(Gln) + 32 tRNA(Gly) + 10 tRNA(His) + 21 tRNA(Ile) + 41 tRNA(Leu) + 17 tRNA(Lys) + 5 tRNA(Met) + 20 tRNA(Phe) + 16 tRNA(Pro) + 23 tRNA(Ser) + 13 tRNA(Thr) + 16 tRNA(Trp) + 22 tRNA(Val) + 41 tRNA(Asp) + 24 tRNA (Glu) + PAS_chr2-1_0454_peptide  (cytoplasm)

15553. r_PAS_chr2-1_0456_peptide_translation
   2910 H2O + 1455 ATP + 1455 GTP + 16 L-Tyrosyl-tRNA(Tyr) + 65 L-Alanyl-tRNA(Ala) + 42 L-Arginyl-tRNA(Arg) + 37 L-Asparaginyl-tRNA(Asn) + 13 L-Cysteinyl-tRNA(Cys) + 18 L-Glutaminyl-tRNA(Gln) + 51 Glycyl-tRNA(Gly) + 15 L-Histidyl-tRNA(His) + 44 L-Isoleucyl-tRNA(Ile) + 60 L-Leucyl-tRNA(Leu) + 43 L-Lysine-tRNA (Lys) + 12 L-Methionyl-tRNA (Met) + 23 L-Phenylalanyl-tRNA(Phe) + 31 L-Prolyl-tRNA(Pro) + 48 L-Seryl-tRNA(Ser) + 47 L-Threonyl-tRNA(Thr) + 6 L-Tryptophanyl-tRNA(Trp) + 63 L-Valyl-tRNA(Val) + 37 L-Aspartyl-tRNA(Asp) + 56 L-Glutamyl-tRNA(Glu) -> 2910 H+ + 2910 Phosphate + 1455 ADP + 1455 GDP + 16 tRNA(Tyr) + 65 tRNA(Ala) + 42 tRNA(Arg) + 37 tRNA(Asn) + 13 tRNA(Cys) + 18 tRNA(Gln) + 51 tRNA(Gly) + 15 tRNA(His) + 44 tRNA(Ile) + 60 tRNA(Leu) + 43 tRNA(Lys) + 12 tRNA(Met) + 23 tRNA(Phe) + 31 tRNA(Pro) + 48 tRNA(Ser) + 47 tRNA(Thr) + 6 tRNA(Trp) + 63 tRNA(Val) + 37 tRNA(Asp) + 56 tRNA (Glu) + PAS_chr2-1_0456_peptide  (cytoplasm)

15554. r_PAS_chr2-1_0466_peptide_translation
   2742 H2O + 1371 ATP + 1371 GTP + 23 L-Tyrosyl-tRNA(Tyr) + 44 L-Alanyl-tRNA(Ala) + 46 L-Arginyl-tRNA(Arg) + 38 L-Asparaginyl-tRNA(Asn) + 10 L-Cysteinyl-tRNA(Cys) + 24 L-Glutaminyl-tRNA(Gln) + 39 Glycyl-tRNA(Gly) + 15 L-Histidyl-tRNA(His) + 39 L-Isoleucyl-tRNA(Ile) + 83 L-Leucyl-tRNA(Leu) + 29 L-Lysine-tRNA (Lys) + 11 L-Methionyl-tRNA (Met) + 22 L-Phenylalanyl-tRNA(Phe) + 37 L-Prolyl-tRNA(Pro) + 54 L-Seryl-tRNA(Ser) + 53 L-Threonyl-tRNA(Thr) + 7 L-Tryptophanyl-tRNA(Trp) + 44 L-Valyl-tRNA(Val) + 23 L-Aspartyl-tRNA(Asp) + 44 L-Glutamyl-tRNA(Glu) -> 2742 H+ + 2742 Phosphate + 1371 ADP + 1371 GDP + 23 tRNA(Tyr) + 44 tRNA(Ala) + 46 tRNA(Arg) + 38 tRNA(Asn) + 10 tRNA(Cys) + 24 tRNA(Gln) + 39 tRNA(Gly) + 15 tRNA(His) + 39 tRNA(Ile) + 83 tRNA(Leu) + 29 tRNA(Lys) + 11 tRNA(Met) + 22 tRNA(Phe) + 37 tRNA(Pro) + 54 tRNA(Ser) + 53 tRNA(Thr) + 7 tRNA(Trp) + 44 tRNA(Val) + 23 tRNA(Asp) + 44 tRNA (Glu) + PAS_chr2-1_0466_peptide  (cytoplasm)

15555. r_PAS_chr2-1_0472_peptide_translation
   1406 H2O + 703 ATP + 703 GTP + 12 L-Tyrosyl-tRNA(Tyr) + 35 L-Alanyl-tRNA(Ala) + 7 L-Arginyl-tRNA(Arg) + 12 L-Asparaginyl-tRNA(Asn) + 6 L-Cysteinyl-tRNA(Cys) + 11 L-Glutaminyl-tRNA(Gln) + 41 Glycyl-tRNA(Gly) + 7 L-Histidyl-tRNA(His) + 23 L-Isoleucyl-tRNA(Ile) + 29 L-Leucyl-tRNA(Leu) + 25 L-Lysine-tRNA (Lys) + 3 L-Methionyl-tRNA (Met) + 8 L-Phenylalanyl-tRNA(Phe) + 14 L-Prolyl-tRNA(Pro) + 21 L-Seryl-tRNA(Ser) + 17 L-Threonyl-tRNA(Thr) + 6 L-Tryptophanyl-tRNA(Trp) + 37 L-Valyl-tRNA(Val) + 18 L-Aspartyl-tRNA(Asp) + 19 L-Glutamyl-tRNA(Glu) -> 1406 H+ + 1406 Phosphate + 703 ADP + 703 GDP + 12 tRNA(Tyr) + 35 tRNA(Ala) + 7 tRNA(Arg) + 12 tRNA(Asn) + 6 tRNA(Cys) + 11 tRNA(Gln) + 41 tRNA(Gly) + 7 tRNA(His) + 23 tRNA(Ile) + 29 tRNA(Leu) + 25 tRNA(Lys) + 3 tRNA(Met) + 8 tRNA(Phe) + 14 tRNA(Pro) + 21 tRNA(Ser) + 17 tRNA(Thr) + 6 tRNA(Trp) + 37 tRNA(Val) + 18 tRNA(Asp) + 19 tRNA (Glu) + PAS_chr2-1_0472_peptide  (cytoplasm)

15556. r_PAS_chr2-1_0473_peptide_translation
   1866 H2O + 933 ATP + 933 GTP + 21 L-Tyrosyl-tRNA(Tyr) + 14 L-Alanyl-tRNA(Ala) + 17 L-Arginyl-tRNA(Arg) + 22 L-Asparaginyl-tRNA(Asn) + 4 L-Cysteinyl-tRNA(Cys) + 28 L-Glutaminyl-tRNA(Gln) + 29 Glycyl-tRNA(Gly) + 9 L-Histidyl-tRNA(His) + 32 L-Isoleucyl-tRNA(Ile) + 58 L-Leucyl-tRNA(Leu) + 29 L-Lysine-tRNA (Lys) + 6 L-Methionyl-tRNA (Met) + 12 L-Phenylalanyl-tRNA(Phe) + 23 L-Prolyl-tRNA(Pro) + 42 L-Seryl-tRNA(Ser) + 29 L-Threonyl-tRNA(Thr) + 2 L-Tryptophanyl-tRNA(Trp) + 30 L-Valyl-tRNA(Val) + 27 L-Aspartyl-tRNA(Asp) + 32 L-Glutamyl-tRNA(Glu) -> 1866 H+ + 1866 Phosphate + 933 ADP + 933 GDP + 21 tRNA(Tyr) + 14 tRNA(Ala) + 17 tRNA(Arg) + 22 tRNA(Asn) + 4 tRNA(Cys) + 28 tRNA(Gln) + 29 tRNA(Gly) + 9 tRNA(His) + 32 tRNA(Ile) + 58 tRNA(Leu) + 29 tRNA(Lys) + 6 tRNA(Met) + 12 tRNA(Phe) + 23 tRNA(Pro) + 42 tRNA(Ser) + 29 tRNA(Thr) + 2 tRNA(Trp) + 30 tRNA(Val) + 27 tRNA(Asp) + 32 tRNA (Glu) + PAS_chr2-1_0473_peptide  (cytoplasm)

15557. r_PAS_chr2-1_0478_peptide_translation
   626 H2O + 313 ATP + 313 GTP + 4 L-Tyrosyl-tRNA(Tyr) + 13 L-Alanyl-tRNA(Ala) + 10 L-Arginyl-tRNA(Arg) + 2 L-Asparaginyl-tRNA(Asn) + 8 L-Glutaminyl-tRNA(Gln) + 17 Glycyl-tRNA(Gly) + 2 L-Histidyl-tRNA(His) + 13 L-Isoleucyl-tRNA(Ile) + 11 L-Leucyl-tRNA(Leu) + 10 L-Lysine-tRNA (Lys) + 2 L-Methionyl-tRNA (Met) + 4 L-Phenylalanyl-tRNA(Phe) + 5 L-Prolyl-tRNA(Pro) + 9 L-Seryl-tRNA(Ser) + 11 L-Threonyl-tRNA(Thr) + 14 L-Valyl-tRNA(Val) + 11 L-Aspartyl-tRNA(Asp) + 10 L-Glutamyl-tRNA(Glu) -> 626 H+ + 626 Phosphate + 313 ADP + 313 GDP + 4 tRNA(Tyr) + 13 tRNA(Ala) + 10 tRNA(Arg) + 2 tRNA(Asn) + 8 tRNA(Gln) + 17 tRNA(Gly) + 2 tRNA(His) + 13 tRNA(Ile) + 11 tRNA(Leu) + 10 tRNA(Lys) + 2 tRNA(Met) + 4 tRNA(Phe) + 5 tRNA(Pro) + 9 tRNA(Ser) + 11 tRNA(Thr) + 14 tRNA(Val) + 11 tRNA(Asp) + 10 tRNA (Glu) + PAS_chr2-1_0478_peptide  (cytoplasm)

15558. r_PAS_chr2-1_0487_peptide_translation
   2650 H2O + 1325 ATP + 1325 GTP + 34 L-Tyrosyl-tRNA(Tyr) + 26 L-Alanyl-tRNA(Ala) + 26 L-Arginyl-tRNA(Arg) + 21 L-Asparaginyl-tRNA(Asn) + 10 L-Cysteinyl-tRNA(Cys) + 26 L-Glutaminyl-tRNA(Gln) + 34 Glycyl-tRNA(Gly) + 15 L-Histidyl-tRNA(His) + 38 L-Isoleucyl-tRNA(Ile) + 64 L-Leucyl-tRNA(Leu) + 50 L-Lysine-tRNA (Lys) + 10 L-Methionyl-tRNA (Met) + 39 L-Phenylalanyl-tRNA(Phe) + 33 L-Prolyl-tRNA(Pro) + 55 L-Seryl-tRNA(Ser) + 38 L-Threonyl-tRNA(Thr) + 13 L-Tryptophanyl-tRNA(Trp) + 41 L-Valyl-tRNA(Val) + 51 L-Aspartyl-tRNA(Asp) + 38 L-Glutamyl-tRNA(Glu) -> 2650 H+ + 2650 Phosphate + 1325 ADP + 1325 GDP + 34 tRNA(Tyr) + 26 tRNA(Ala) + 26 tRNA(Arg) + 21 tRNA(Asn) + 10 tRNA(Cys) + 26 tRNA(Gln) + 34 tRNA(Gly) + 15 tRNA(His) + 38 tRNA(Ile) + 64 tRNA(Leu) + 50 tRNA(Lys) + 10 tRNA(Met) + 39 tRNA(Phe) + 33 tRNA(Pro) + 55 tRNA(Ser) + 38 tRNA(Thr) + 13 tRNA(Trp) + 41 tRNA(Val) + 51 tRNA(Asp) + 38 tRNA (Glu) + PAS_chr2-1_0487_peptide  (cytoplasm)

15559. r_PAS_chr2-1_0489_peptide_translation
   2198 H2O + 1099 ATP + 1099 GTP + 11 L-Tyrosyl-tRNA(Tyr) + 37 L-Alanyl-tRNA(Ala) + 16 L-Arginyl-tRNA(Arg) + 24 L-Asparaginyl-tRNA(Asn) + 5 L-Cysteinyl-tRNA(Cys) + 18 L-Glutaminyl-tRNA(Gln) + 52 Glycyl-tRNA(Gly) + 10 L-Histidyl-tRNA(His) + 58 L-Isoleucyl-tRNA(Ile) + 50 L-Leucyl-tRNA(Leu) + 23 L-Lysine-tRNA (Lys) + 17 L-Methionyl-tRNA (Met) + 38 L-Phenylalanyl-tRNA(Phe) + 17 L-Prolyl-tRNA(Pro) + 45 L-Seryl-tRNA(Ser) + 36 L-Threonyl-tRNA(Thr) + 5 L-Tryptophanyl-tRNA(Trp) + 47 L-Valyl-tRNA(Val) + 16 L-Aspartyl-tRNA(Asp) + 24 L-Glutamyl-tRNA(Glu) -> 2198 H+ + 2198 Phosphate + 1099 ADP + 1099 GDP + 11 tRNA(Tyr) + 37 tRNA(Ala) + 16 tRNA(Arg) + 24 tRNA(Asn) + 5 tRNA(Cys) + 18 tRNA(Gln) + 52 tRNA(Gly) + 10 tRNA(His) + 58 tRNA(Ile) + 50 tRNA(Leu) + 23 tRNA(Lys) + 17 tRNA(Met) + 38 tRNA(Phe) + 17 tRNA(Pro) + 45 tRNA(Ser) + 36 tRNA(Thr) + 5 tRNA(Trp) + 47 tRNA(Val) + 16 tRNA(Asp) + 24 tRNA (Glu) + PAS_chr2-1_0489_peptide  (cytoplasm)

15560. r_PAS_chr2-1_0498_peptide_translation
   2190 H2O + 1095 ATP + 1095 GTP + 24 L-Tyrosyl-tRNA(Tyr) + 30 L-Alanyl-tRNA(Ala) + 17 L-Arginyl-tRNA(Arg) + 23 L-Asparaginyl-tRNA(Asn) + 3 L-Cysteinyl-tRNA(Cys) + 12 L-Glutaminyl-tRNA(Gln) + 36 Glycyl-tRNA(Gly) + 6 L-Histidyl-tRNA(His) + 54 L-Isoleucyl-tRNA(Ile) + 77 L-Leucyl-tRNA(Leu) + 26 L-Lysine-tRNA (Lys) + 9 L-Methionyl-tRNA (Met) + 36 L-Phenylalanyl-tRNA(Phe) + 27 L-Prolyl-tRNA(Pro) + 44 L-Seryl-tRNA(Ser) + 19 L-Threonyl-tRNA(Thr) + 7 L-Tryptophanyl-tRNA(Trp) + 52 L-Valyl-tRNA(Val) + 22 L-Aspartyl-tRNA(Asp) + 23 L-Glutamyl-tRNA(Glu) -> 2190 H+ + 2190 Phosphate + 1095 ADP + 1095 GDP + 24 tRNA(Tyr) + 30 tRNA(Ala) + 17 tRNA(Arg) + 23 tRNA(Asn) + 3 tRNA(Cys) + 12 tRNA(Gln) + 36 tRNA(Gly) + 6 tRNA(His) + 54 tRNA(Ile) + 77 tRNA(Leu) + 26 tRNA(Lys) + 9 tRNA(Met) + 36 tRNA(Phe) + 27 tRNA(Pro) + 44 tRNA(Ser) + 19 tRNA(Thr) + 7 tRNA(Trp) + 52 tRNA(Val) + 22 tRNA(Asp) + 23 tRNA (Glu) + PAS_chr2-1_0498_peptide  (cytoplasm)

15561. r_PAS_chr2-1_0500_peptide_translation
   2566 H2O + 1283 ATP + 1283 GTP + 18 L-Tyrosyl-tRNA(Tyr) + 24 L-Alanyl-tRNA(Ala) + 27 L-Arginyl-tRNA(Arg) + 37 L-Asparaginyl-tRNA(Asn) + 10 L-Cysteinyl-tRNA(Cys) + 25 L-Glutaminyl-tRNA(Gln) + 35 Glycyl-tRNA(Gly) + 12 L-Histidyl-tRNA(His) + 51 L-Isoleucyl-tRNA(Ile) + 58 L-Leucyl-tRNA(Leu) + 45 L-Lysine-tRNA (Lys) + 12 L-Methionyl-tRNA (Met) + 28 L-Phenylalanyl-tRNA(Phe) + 46 L-Prolyl-tRNA(Pro) + 63 L-Seryl-tRNA(Ser) + 33 L-Threonyl-tRNA(Thr) + 2 L-Tryptophanyl-tRNA(Trp) + 44 L-Valyl-tRNA(Val) + 44 L-Aspartyl-tRNA(Asp) + 27 L-Glutamyl-tRNA(Glu) -> 2566 H+ + 2566 Phosphate + 1283 ADP + 1283 GDP + 18 tRNA(Tyr) + 24 tRNA(Ala) + 27 tRNA(Arg) + 37 tRNA(Asn) + 10 tRNA(Cys) + 25 tRNA(Gln) + 35 tRNA(Gly) + 12 tRNA(His) + 51 tRNA(Ile) + 58 tRNA(Leu) + 45 tRNA(Lys) + 12 tRNA(Met) + 28 tRNA(Phe) + 46 tRNA(Pro) + 63 tRNA(Ser) + 33 tRNA(Thr) + 2 tRNA(Trp) + 44 tRNA(Val) + 44 tRNA(Asp) + 27 tRNA (Glu) + PAS_chr2-1_0500_peptide  (cytoplasm)

15562. r_PAS_chr2-1_0506_peptide_translation
   1822 H2O + 911 ATP + 911 GTP + 4 L-Tyrosyl-tRNA(Tyr) + 18 L-Alanyl-tRNA(Ala) + 23 L-Arginyl-tRNA(Arg) + 54 L-Asparaginyl-tRNA(Asn) + 25 L-Glutaminyl-tRNA(Gln) + 31 Glycyl-tRNA(Gly) + 9 L-Histidyl-tRNA(His) + 22 L-Isoleucyl-tRNA(Ile) + 33 L-Leucyl-tRNA(Leu) + 30 L-Lysine-tRNA (Lys) + 12 L-Methionyl-tRNA (Met) + 19 L-Phenylalanyl-tRNA(Phe) + 30 L-Prolyl-tRNA(Pro) + 52 L-Seryl-tRNA(Ser) + 33 L-Threonyl-tRNA(Thr) + 3 L-Tryptophanyl-tRNA(Trp) + 20 L-Valyl-tRNA(Val) + 22 L-Aspartyl-tRNA(Asp) + 15 L-Glutamyl-tRNA(Glu) -> 1822 H+ + 1822 Phosphate + 911 ADP + 911 GDP + 4 tRNA(Tyr) + 18 tRNA(Ala) + 23 tRNA(Arg) + 54 tRNA(Asn) + 25 tRNA(Gln) + 31 tRNA(Gly) + 9 tRNA(His) + 22 tRNA(Ile) + 33 tRNA(Leu) + 30 tRNA(Lys) + 12 tRNA(Met) + 19 tRNA(Phe) + 30 tRNA(Pro) + 52 tRNA(Ser) + 33 tRNA(Thr) + 3 tRNA(Trp) + 20 tRNA(Val) + 22 tRNA(Asp) + 15 tRNA (Glu) + PAS_chr2-1_0506_peptide  (cytoplasm)

15563. r_PAS_chr2-1_0512_peptide_translation
   2062 H2O + 1031 ATP + 1031 GTP + 19 L-Tyrosyl-tRNA(Tyr) + 22 L-Alanyl-tRNA(Ala) + 29 L-Arginyl-tRNA(Arg) + 26 L-Asparaginyl-tRNA(Asn) + 7 L-Cysteinyl-tRNA(Cys) + 26 L-Glutaminyl-tRNA(Gln) + 22 Glycyl-tRNA(Gly) + 18 L-Histidyl-tRNA(His) + 26 L-Isoleucyl-tRNA(Ile) + 58 L-Leucyl-tRNA(Leu) + 40 L-Lysine-tRNA (Lys) + 11 L-Methionyl-tRNA (Met) + 29 L-Phenylalanyl-tRNA(Phe) + 17 L-Prolyl-tRNA(Pro) + 44 L-Seryl-tRNA(Ser) + 26 L-Threonyl-tRNA(Thr) + 4 L-Tryptophanyl-tRNA(Trp) + 24 L-Valyl-tRNA(Val) + 26 L-Aspartyl-tRNA(Asp) + 41 L-Glutamyl-tRNA(Glu) -> 2062 H+ + 2062 Phosphate + 1031 ADP + 1031 GDP + 19 tRNA(Tyr) + 22 tRNA(Ala) + 29 tRNA(Arg) + 26 tRNA(Asn) + 7 tRNA(Cys) + 26 tRNA(Gln) + 22 tRNA(Gly) + 18 tRNA(His) + 26 tRNA(Ile) + 58 tRNA(Leu) + 40 tRNA(Lys) + 11 tRNA(Met) + 29 tRNA(Phe) + 17 tRNA(Pro) + 44 tRNA(Ser) + 26 tRNA(Thr) + 4 tRNA(Trp) + 24 tRNA(Val) + 26 tRNA(Asp) + 41 tRNA (Glu) + PAS_chr2-1_0512_peptide  (cytoplasm)

15564. r_PAS_chr2-1_0520_peptide_translation
   1858 H2O + 929 ATP + 929 GTP + 11 L-Tyrosyl-tRNA(Tyr) + 27 L-Alanyl-tRNA(Ala) + 30 L-Arginyl-tRNA(Arg) + 26 L-Asparaginyl-tRNA(Asn) + L-Cysteinyl-tRNA(Cys) + 28 L-Glutaminyl-tRNA(Gln) + 11 Glycyl-tRNA(Gly) + 5 L-Histidyl-tRNA(His) + 26 L-Isoleucyl-tRNA(Ile) + 34 L-Leucyl-tRNA(Leu) + 66 L-Lysine-tRNA (Lys) + 6 L-Methionyl-tRNA (Met) + 12 L-Phenylalanyl-tRNA(Phe) + 17 L-Prolyl-tRNA(Pro) + 37 L-Seryl-tRNA(Ser) + 21 L-Threonyl-tRNA(Thr) + 4 L-Tryptophanyl-tRNA(Trp) + 20 L-Valyl-tRNA(Val) + 42 L-Aspartyl-tRNA(Asp) + 40 L-Glutamyl-tRNA(Glu) -> 1858 H+ + 1858 Phosphate + 929 ADP + 929 GDP + 11 tRNA(Tyr) + 27 tRNA(Ala) + 30 tRNA(Arg) + 26 tRNA(Asn) + tRNA(Cys) + 28 tRNA(Gln) + 11 tRNA(Gly) + 5 tRNA(His) + 26 tRNA(Ile) + 34 tRNA(Leu) + 66 tRNA(Lys) + 6 tRNA(Met) + 12 tRNA(Phe) + 17 tRNA(Pro) + 37 tRNA(Ser) + 21 tRNA(Thr) + 4 tRNA(Trp) + 20 tRNA(Val) + 42 tRNA(Asp) + 40 tRNA (Glu) + PAS_chr2-1_0520_peptide  (cytoplasm)

15565. r_PAS_chr2-1_0530_peptide_translation
   1394 H2O + 697 ATP + 697 GTP + 15 L-Tyrosyl-tRNA(Tyr) + 29 L-Alanyl-tRNA(Ala) + 18 L-Arginyl-tRNA(Arg) + 10 L-Asparaginyl-tRNA(Asn) + 2 L-Cysteinyl-tRNA(Cys) + 11 L-Glutaminyl-tRNA(Gln) + 21 Glycyl-tRNA(Gly) + 5 L-Histidyl-tRNA(His) + 26 L-Isoleucyl-tRNA(Ile) + 33 L-Leucyl-tRNA(Leu) + 19 L-Lysine-tRNA (Lys) + 11 L-Methionyl-tRNA (Met) + 24 L-Phenylalanyl-tRNA(Phe) + 17 L-Prolyl-tRNA(Pro) + 37 L-Seryl-tRNA(Ser) + 27 L-Threonyl-tRNA(Thr) + L-Tryptophanyl-tRNA(Trp) + 22 L-Valyl-tRNA(Val) + 11 L-Aspartyl-tRNA(Asp) + 9 L-Glutamyl-tRNA(Glu) -> 1394 H+ + 1394 Phosphate + 697 ADP + 697 GDP + 15 tRNA(Tyr) + 29 tRNA(Ala) + 18 tRNA(Arg) + 10 tRNA(Asn) + 2 tRNA(Cys) + 11 tRNA(Gln) + 21 tRNA(Gly) + 5 tRNA(His) + 26 tRNA(Ile) + 33 tRNA(Leu) + 19 tRNA(Lys) + 11 tRNA(Met) + 24 tRNA(Phe) + 17 tRNA(Pro) + 37 tRNA(Ser) + 27 tRNA(Thr) + tRNA(Trp) + 22 tRNA(Val) + 11 tRNA(Asp) + 9 tRNA (Glu) + PAS_chr2-1_0530_peptide  (cytoplasm)

15566. r_PAS_chr2-1_0533_peptide_translation
   1066 H2O + 533 ATP + 533 GTP + 11 L-Tyrosyl-tRNA(Tyr) + 12 L-Alanyl-tRNA(Ala) + 10 L-Arginyl-tRNA(Arg) + 9 L-Asparaginyl-tRNA(Asn) + 2 L-Cysteinyl-tRNA(Cys) + 11 L-Glutaminyl-tRNA(Gln) + 11 Glycyl-tRNA(Gly) + 6 L-Histidyl-tRNA(His) + 27 L-Isoleucyl-tRNA(Ile) + 25 L-Leucyl-tRNA(Leu) + 21 L-Lysine-tRNA (Lys) + 5 L-Methionyl-tRNA (Met) + 13 L-Phenylalanyl-tRNA(Phe) + 15 L-Prolyl-tRNA(Pro) + 20 L-Seryl-tRNA(Ser) + 21 L-Threonyl-tRNA(Thr) + L-Tryptophanyl-tRNA(Trp) + 15 L-Valyl-tRNA(Val) + 19 L-Aspartyl-tRNA(Asp) + 12 L-Glutamyl-tRNA(Glu) -> 1066 H+ + 1066 Phosphate + 533 ADP + 533 GDP + 11 tRNA(Tyr) + 12 tRNA(Ala) + 10 tRNA(Arg) + 9 tRNA(Asn) + 2 tRNA(Cys) + 11 tRNA(Gln) + 11 tRNA(Gly) + 6 tRNA(His) + 27 tRNA(Ile) + 25 tRNA(Leu) + 21 tRNA(Lys) + 5 tRNA(Met) + 13 tRNA(Phe) + 15 tRNA(Pro) + 20 tRNA(Ser) + 21 tRNA(Thr) + tRNA(Trp) + 15 tRNA(Val) + 19 tRNA(Asp) + 12 tRNA (Glu) + PAS_chr2-1_0533_peptide  (cytoplasm)

15567. r_PAS_chr2-1_0543_peptide_translation
   1118 H2O + 559 ATP + 559 GTP + 7 L-Tyrosyl-tRNA(Tyr) + 16 L-Alanyl-tRNA(Ala) + 17 L-Arginyl-tRNA(Arg) + 9 L-Asparaginyl-tRNA(Asn) + 3 L-Cysteinyl-tRNA(Cys) + 12 L-Glutaminyl-tRNA(Gln) + 26 Glycyl-tRNA(Gly) + 3 L-Histidyl-tRNA(His) + 14 L-Isoleucyl-tRNA(Ile) + 23 L-Leucyl-tRNA(Leu) + 25 L-Lysine-tRNA (Lys) + 6 L-Methionyl-tRNA (Met) + 16 L-Phenylalanyl-tRNA(Phe) + 11 L-Prolyl-tRNA(Pro) + 17 L-Seryl-tRNA(Ser) + 17 L-Threonyl-tRNA(Thr) + 25 L-Valyl-tRNA(Val) + 13 L-Aspartyl-tRNA(Asp) + 19 L-Glutamyl-tRNA(Glu) -> 1118 H+ + 1118 Phosphate + 559 ADP + 559 GDP + 7 tRNA(Tyr) + 16 tRNA(Ala) + 17 tRNA(Arg) + 9 tRNA(Asn) + 3 tRNA(Cys) + 12 tRNA(Gln) + 26 tRNA(Gly) + 3 tRNA(His) + 14 tRNA(Ile) + 23 tRNA(Leu) + 25 tRNA(Lys) + 6 tRNA(Met) + 16 tRNA(Phe) + 11 tRNA(Pro) + 17 tRNA(Ser) + 17 tRNA(Thr) + 25 tRNA(Val) + 13 tRNA(Asp) + 19 tRNA (Glu) + PAS_chr2-1_0543_peptide  (cytoplasm)

15568. r_PAS_chr2-1_0545_peptide_translation
   1454 H2O + 727 ATP + 727 GTP + 11 L-Tyrosyl-tRNA(Tyr) + 21 L-Alanyl-tRNA(Ala) + 21 L-Arginyl-tRNA(Arg) + 17 L-Asparaginyl-tRNA(Asn) + 5 L-Cysteinyl-tRNA(Cys) + 21 L-Glutaminyl-tRNA(Gln) + 13 Glycyl-tRNA(Gly) + 9 L-Histidyl-tRNA(His) + 14 L-Isoleucyl-tRNA(Ile) + 35 L-Leucyl-tRNA(Leu) + 26 L-Lysine-tRNA (Lys) + 12 L-Methionyl-tRNA (Met) + 22 L-Phenylalanyl-tRNA(Phe) + 17 L-Prolyl-tRNA(Pro) + 38 L-Seryl-tRNA(Ser) + 11 L-Threonyl-tRNA(Thr) + 5 L-Tryptophanyl-tRNA(Trp) + 24 L-Valyl-tRNA(Val) + 19 L-Aspartyl-tRNA(Asp) + 22 L-Glutamyl-tRNA(Glu) -> 1454 H+ + 1454 Phosphate + 727 ADP + 727 GDP + 11 tRNA(Tyr) + 21 tRNA(Ala) + 21 tRNA(Arg) + 17 tRNA(Asn) + 5 tRNA(Cys) + 21 tRNA(Gln) + 13 tRNA(Gly) + 9 tRNA(His) + 14 tRNA(Ile) + 35 tRNA(Leu) + 26 tRNA(Lys) + 12 tRNA(Met) + 22 tRNA(Phe) + 17 tRNA(Pro) + 38 tRNA(Ser) + 11 tRNA(Thr) + 5 tRNA(Trp) + 24 tRNA(Val) + 19 tRNA(Asp) + 22 tRNA (Glu) + PAS_chr2-1_0545_peptide  (cytoplasm)

15569. r_PAS_chr2-1_0547_peptide_translation
   1414 H2O + 707 ATP + 707 GTP + 7 L-Tyrosyl-tRNA(Tyr) + 26 L-Alanyl-tRNA(Ala) + 14 L-Arginyl-tRNA(Arg) + 17 L-Asparaginyl-tRNA(Asn) + 6 L-Cysteinyl-tRNA(Cys) + 14 L-Glutaminyl-tRNA(Gln) + 35 Glycyl-tRNA(Gly) + 4 L-Histidyl-tRNA(His) + 30 L-Isoleucyl-tRNA(Ile) + 33 L-Leucyl-tRNA(Leu) + 30 L-Lysine-tRNA (Lys) + 4 L-Methionyl-tRNA (Met) + 10 L-Phenylalanyl-tRNA(Phe) + 8 L-Prolyl-tRNA(Pro) + 32 L-Seryl-tRNA(Ser) + 8 L-Threonyl-tRNA(Thr) + 3 L-Tryptophanyl-tRNA(Trp) + 23 L-Valyl-tRNA(Val) + 26 L-Aspartyl-tRNA(Asp) + 23 L-Glutamyl-tRNA(Glu) -> 1414 H+ + 1414 Phosphate + 707 ADP + 707 GDP + 7 tRNA(Tyr) + 26 tRNA(Ala) + 14 tRNA(Arg) + 17 tRNA(Asn) + 6 tRNA(Cys) + 14 tRNA(Gln) + 35 tRNA(Gly) + 4 tRNA(His) + 30 tRNA(Ile) + 33 tRNA(Leu) + 30 tRNA(Lys) + 4 tRNA(Met) + 10 tRNA(Phe) + 8 tRNA(Pro) + 32 tRNA(Ser) + 8 tRNA(Thr) + 3 tRNA(Trp) + 23 tRNA(Val) + 26 tRNA(Asp) + 23 tRNA (Glu) + PAS_chr2-1_0547_peptide  (cytoplasm)

15570. r_PAS_chr2-1_0549_peptide_translation
   2194 H2O + 1097 ATP + 1097 GTP + 25 L-Tyrosyl-tRNA(Tyr) + 36 L-Alanyl-tRNA(Ala) + 15 L-Arginyl-tRNA(Arg) + 22 L-Asparaginyl-tRNA(Asn) + 8 L-Cysteinyl-tRNA(Cys) + 13 L-Glutaminyl-tRNA(Gln) + 23 Glycyl-tRNA(Gly) + 10 L-Histidyl-tRNA(His) + 47 L-Isoleucyl-tRNA(Ile) + 77 L-Leucyl-tRNA(Leu) + 23 L-Lysine-tRNA (Lys) + 14 L-Methionyl-tRNA (Met) + 51 L-Phenylalanyl-tRNA(Phe) + 31 L-Prolyl-tRNA(Pro) + 43 L-Seryl-tRNA(Ser) + 26 L-Threonyl-tRNA(Thr) + 22 L-Tryptophanyl-tRNA(Trp) + 32 L-Valyl-tRNA(Val) + 19 L-Aspartyl-tRNA(Asp) + 11 L-Glutamyl-tRNA(Glu) -> 2194 H+ + 2194 Phosphate + 1097 ADP + 1097 GDP + 25 tRNA(Tyr) + 36 tRNA(Ala) + 15 tRNA(Arg) + 22 tRNA(Asn) + 8 tRNA(Cys) + 13 tRNA(Gln) + 23 tRNA(Gly) + 10 tRNA(His) + 47 tRNA(Ile) + 77 tRNA(Leu) + 23 tRNA(Lys) + 14 tRNA(Met) + 51 tRNA(Phe) + 31 tRNA(Pro) + 43 tRNA(Ser) + 26 tRNA(Thr) + 22 tRNA(Trp) + 32 tRNA(Val) + 19 tRNA(Asp) + 11 tRNA (Glu) + PAS_chr2-1_0549_peptide  (cytoplasm)

15571. r_PAS_chr2-1_0554_peptide_translation
   498 H2O + 249 ATP + 249 GTP + 4 L-Tyrosyl-tRNA(Tyr) + 8 L-Alanyl-tRNA(Ala) + 5 L-Arginyl-tRNA(Arg) + 6 L-Asparaginyl-tRNA(Asn) + 8 L-Cysteinyl-tRNA(Cys) + 4 L-Glutaminyl-tRNA(Gln) + 6 Glycyl-tRNA(Gly) + L-Histidyl-tRNA(His) + 3 L-Isoleucyl-tRNA(Ile) + 9 L-Leucyl-tRNA(Leu) + 11 L-Lysine-tRNA (Lys) + 4 L-Methionyl-tRNA (Met) + 5 L-Phenylalanyl-tRNA(Phe) + 4 L-Prolyl-tRNA(Pro) + 13 L-Seryl-tRNA(Ser) + 9 L-Threonyl-tRNA(Thr) + 9 L-Valyl-tRNA(Val) + 7 L-Aspartyl-tRNA(Asp) + 8 L-Glutamyl-tRNA(Glu) -> 498 H+ + 498 Phosphate + 249 ADP + 249 GDP + 4 tRNA(Tyr) + 8 tRNA(Ala) + 5 tRNA(Arg) + 6 tRNA(Asn) + 8 tRNA(Cys) + 4 tRNA(Gln) + 6 tRNA(Gly) + tRNA(His) + 3 tRNA(Ile) + 9 tRNA(Leu) + 11 tRNA(Lys) + 4 tRNA(Met) + 5 tRNA(Phe) + 4 tRNA(Pro) + 13 tRNA(Ser) + 9 tRNA(Thr) + 9 tRNA(Val) + 7 tRNA(Asp) + 8 tRNA (Glu) + PAS_chr2-1_0554_peptide  (cytoplasm)

15572. r_PAS_chr2-1_0557_peptide_translation
   9674 H2O + 4837 ATP + 4837 GTP + 89 L-Tyrosyl-tRNA(Tyr) + 170 L-Alanyl-tRNA(Ala) + 133 L-Arginyl-tRNA(Arg) + 119 L-Asparaginyl-tRNA(Asn) + 28 L-Cysteinyl-tRNA(Cys) + 112 L-Glutaminyl-tRNA(Gln) + 94 Glycyl-tRNA(Gly) + 58 L-Histidyl-tRNA(His) + 172 L-Isoleucyl-tRNA(Ile) + 305 L-Leucyl-tRNA(Leu) + 136 L-Lysine-tRNA (Lys) + 65 L-Methionyl-tRNA (Met) + 80 L-Phenylalanyl-tRNA(Phe) + 97 L-Prolyl-tRNA(Pro) + 183 L-Seryl-tRNA(Ser) + 118 L-Threonyl-tRNA(Thr) + 37 L-Tryptophanyl-tRNA(Trp) + 137 L-Valyl-tRNA(Val) + 123 L-Aspartyl-tRNA(Asp) + 162 L-Glutamyl-tRNA(Glu) -> 9674 H+ + 9674 Phosphate + 4837 ADP + 4837 GDP + 89 tRNA(Tyr) + 170 tRNA(Ala) + 133 tRNA(Arg) + 119 tRNA(Asn) + 28 tRNA(Cys) + 112 tRNA(Gln) + 94 tRNA(Gly) + 58 tRNA(His) + 172 tRNA(Ile) + 305 tRNA(Leu) + 136 tRNA(Lys) + 65 tRNA(Met) + 80 tRNA(Phe) + 97 tRNA(Pro) + 183 tRNA(Ser) + 118 tRNA(Thr) + 37 tRNA(Trp) + 137 tRNA(Val) + 123 tRNA(Asp) + 162 tRNA (Glu) + PAS_chr2-1_0557_peptide  (cytoplasm)

15573. r_PAS_chr2-1_0573_peptide_translation
   1130 H2O + 565 ATP + 565 GTP + 10 L-Tyrosyl-tRNA(Tyr) + 15 L-Alanyl-tRNA(Ala) + 15 L-Arginyl-tRNA(Arg) + 17 L-Asparaginyl-tRNA(Asn) + 2 L-Cysteinyl-tRNA(Cys) + 16 L-Glutaminyl-tRNA(Gln) + 22 Glycyl-tRNA(Gly) + 8 L-Histidyl-tRNA(His) + 17 L-Isoleucyl-tRNA(Ile) + 24 L-Leucyl-tRNA(Leu) + 18 L-Lysine-tRNA (Lys) + 5 L-Methionyl-tRNA (Met) + 9 L-Phenylalanyl-tRNA(Phe) + 15 L-Prolyl-tRNA(Pro) + 13 L-Seryl-tRNA(Ser) + 10 L-Threonyl-tRNA(Thr) + 8 L-Tryptophanyl-tRNA(Trp) + 21 L-Valyl-tRNA(Val) + 16 L-Aspartyl-tRNA(Asp) + 21 L-Glutamyl-tRNA(Glu) -> 1130 H+ + 1130 Phosphate + 565 ADP + 565 GDP + 10 tRNA(Tyr) + 15 tRNA(Ala) + 15 tRNA(Arg) + 17 tRNA(Asn) + 2 tRNA(Cys) + 16 tRNA(Gln) + 22 tRNA(Gly) + 8 tRNA(His) + 17 tRNA(Ile) + 24 tRNA(Leu) + 18 tRNA(Lys) + 5 tRNA(Met) + 9 tRNA(Phe) + 15 tRNA(Pro) + 13 tRNA(Ser) + 10 tRNA(Thr) + 8 tRNA(Trp) + 21 tRNA(Val) + 16 tRNA(Asp) + 21 tRNA (Glu) + PAS_chr2-1_0573_peptide  (cytoplasm)

15574. r_PAS_chr2-1_0577_peptide_translation
   1202 H2O + 601 ATP + 601 GTP + 15 L-Tyrosyl-tRNA(Tyr) + 21 L-Alanyl-tRNA(Ala) + 10 L-Arginyl-tRNA(Arg) + 6 L-Asparaginyl-tRNA(Asn) + 4 L-Cysteinyl-tRNA(Cys) + 13 L-Glutaminyl-tRNA(Gln) + 19 Glycyl-tRNA(Gly) + 5 L-Histidyl-tRNA(His) + 16 L-Isoleucyl-tRNA(Ile) + 34 L-Leucyl-tRNA(Leu) + 22 L-Lysine-tRNA (Lys) + 10 L-Methionyl-tRNA (Met) + 13 L-Phenylalanyl-tRNA(Phe) + 11 L-Prolyl-tRNA(Pro) + 15 L-Seryl-tRNA(Ser) + 17 L-Threonyl-tRNA(Thr) + 2 L-Tryptophanyl-tRNA(Trp) + 19 L-Valyl-tRNA(Val) + 21 L-Aspartyl-tRNA(Asp) + 27 L-Glutamyl-tRNA(Glu) -> 1202 H+ + 1202 Phosphate + 601 ADP + 601 GDP + 15 tRNA(Tyr) + 21 tRNA(Ala) + 10 tRNA(Arg) + 6 tRNA(Asn) + 4 tRNA(Cys) + 13 tRNA(Gln) + 19 tRNA(Gly) + 5 tRNA(His) + 16 tRNA(Ile) + 34 tRNA(Leu) + 22 tRNA(Lys) + 10 tRNA(Met) + 13 tRNA(Phe) + 11 tRNA(Pro) + 15 tRNA(Ser) + 17 tRNA(Thr) + 2 tRNA(Trp) + 19 tRNA(Val) + 21 tRNA(Asp) + 27 tRNA (Glu) + PAS_chr2-1_0577_peptide  (cytoplasm)

15575. r_PAS_chr2-1_0580_peptide_translation
   1734 H2O + 867 ATP + 867 GTP + 16 L-Tyrosyl-tRNA(Tyr) + 29 L-Alanyl-tRNA(Ala) + 18 L-Arginyl-tRNA(Arg) + 12 L-Asparaginyl-tRNA(Asn) + 2 L-Cysteinyl-tRNA(Cys) + 13 L-Glutaminyl-tRNA(Gln) + 31 Glycyl-tRNA(Gly) + 7 L-Histidyl-tRNA(His) + 36 L-Isoleucyl-tRNA(Ile) + 38 L-Leucyl-tRNA(Leu) + 35 L-Lysine-tRNA (Lys) + 12 L-Methionyl-tRNA (Met) + 24 L-Phenylalanyl-tRNA(Phe) + 14 L-Prolyl-tRNA(Pro) + 21 L-Seryl-tRNA(Ser) + 34 L-Threonyl-tRNA(Thr) + 5 L-Tryptophanyl-tRNA(Trp) + 25 L-Valyl-tRNA(Val) + 33 L-Aspartyl-tRNA(Asp) + 28 L-Glutamyl-tRNA(Glu) -> 1734 H+ + 1734 Phosphate + 867 ADP + 867 GDP + 16 tRNA(Tyr) + 29 tRNA(Ala) + 18 tRNA(Arg) + 12 tRNA(Asn) + 2 tRNA(Cys) + 13 tRNA(Gln) + 31 tRNA(Gly) + 7 tRNA(His) + 36 tRNA(Ile) + 38 tRNA(Leu) + 35 tRNA(Lys) + 12 tRNA(Met) + 24 tRNA(Phe) + 14 tRNA(Pro) + 21 tRNA(Ser) + 34 tRNA(Thr) + 5 tRNA(Trp) + 25 tRNA(Val) + 33 tRNA(Asp) + 28 tRNA (Glu) + PAS_chr2-1_0580_peptide  (cytoplasm)

15576. r_PAS_chr2-1_0593_peptide_translation
   1446 H2O + 723 ATP + 723 GTP + 9 L-Tyrosyl-tRNA(Tyr) + 25 L-Alanyl-tRNA(Ala) + 5 L-Arginyl-tRNA(Arg) + 16 L-Asparaginyl-tRNA(Asn) + 4 L-Cysteinyl-tRNA(Cys) + 15 L-Glutaminyl-tRNA(Gln) + 18 Glycyl-tRNA(Gly) + 13 L-Histidyl-tRNA(His) + 23 L-Isoleucyl-tRNA(Ile) + 36 L-Leucyl-tRNA(Leu) + 31 L-Lysine-tRNA (Lys) + 7 L-Methionyl-tRNA (Met) + 19 L-Phenylalanyl-tRNA(Phe) + 23 L-Prolyl-tRNA(Pro) + 20 L-Seryl-tRNA(Ser) + 26 L-Threonyl-tRNA(Thr) + 3 L-Tryptophanyl-tRNA(Trp) + 27 L-Valyl-tRNA(Val) + 21 L-Aspartyl-tRNA(Asp) + 20 L-Glutamyl-tRNA(Glu) -> 1446 H+ + 1446 Phosphate + 723 ADP + 723 GDP + 9 tRNA(Tyr) + 25 tRNA(Ala) + 5 tRNA(Arg) + 16 tRNA(Asn) + 4 tRNA(Cys) + 15 tRNA(Gln) + 18 tRNA(Gly) + 13 tRNA(His) + 23 tRNA(Ile) + 36 tRNA(Leu) + 31 tRNA(Lys) + 7 tRNA(Met) + 19 tRNA(Phe) + 23 tRNA(Pro) + 20 tRNA(Ser) + 26 tRNA(Thr) + 3 tRNA(Trp) + 27 tRNA(Val) + 21 tRNA(Asp) + 20 tRNA (Glu) + PAS_chr2-1_0593_peptide  (cytoplasm)

15577. r_PAS_chr2-1_0612_peptide_translation
   250 H2O + 125 ATP + 125 GTP + L-Tyrosyl-tRNA(Tyr) + 6 L-Alanyl-tRNA(Ala) + 5 L-Arginyl-tRNA(Arg) + 2 L-Asparaginyl-tRNA(Asn) + 2 L-Glutaminyl-tRNA(Gln) + 4 Glycyl-tRNA(Gly) + 5 L-Isoleucyl-tRNA(Ile) + 4 L-Leucyl-tRNA(Leu) + 7 L-Lysine-tRNA (Lys) + 2 L-Methionyl-tRNA (Met) + 2 L-Phenylalanyl-tRNA(Phe) + 8 L-Seryl-tRNA(Ser) + 3 L-Threonyl-tRNA(Thr) + L-Tryptophanyl-tRNA(Trp) + 4 L-Valyl-tRNA(Val) + 3 L-Aspartyl-tRNA(Asp) + 3 L-Glutamyl-tRNA(Glu) -> 250 H+ + 250 Phosphate + 125 ADP + 125 GDP + tRNA(Tyr) + 6 tRNA(Ala) + 5 tRNA(Arg) + 2 tRNA(Asn) + 2 tRNA(Gln) + 4 tRNA(Gly) + 5 tRNA(Ile) + 4 tRNA(Leu) + 7 tRNA(Lys) + 2 tRNA(Met) + 2 tRNA(Phe) + 8 tRNA(Ser) + 3 tRNA(Thr) + tRNA(Trp) + 4 tRNA(Val) + 3 tRNA(Asp) + 3 tRNA (Glu) + PAS_chr2-1_0612_peptide  (cytoplasm)

15578. r_PAS_chr2-1_0615_peptide_translation
   1318 H2O + 659 ATP + 659 GTP + 6 L-Tyrosyl-tRNA(Tyr) + 21 L-Alanyl-tRNA(Ala) + 18 L-Arginyl-tRNA(Arg) + 25 L-Asparaginyl-tRNA(Asn) + 3 L-Cysteinyl-tRNA(Cys) + 17 L-Glutaminyl-tRNA(Gln) + 17 Glycyl-tRNA(Gly) + 4 L-Histidyl-tRNA(His) + 22 L-Isoleucyl-tRNA(Ile) + 32 L-Leucyl-tRNA(Leu) + 29 L-Lysine-tRNA (Lys) + 10 L-Methionyl-tRNA (Met) + 17 L-Phenylalanyl-tRNA(Phe) + 19 L-Prolyl-tRNA(Pro) + 18 L-Seryl-tRNA(Ser) + 13 L-Threonyl-tRNA(Thr) + 2 L-Tryptophanyl-tRNA(Trp) + 25 L-Valyl-tRNA(Val) + 16 L-Aspartyl-tRNA(Asp) + 15 L-Glutamyl-tRNA(Glu) -> 1318 H+ + 1318 Phosphate + 659 ADP + 659 GDP + 6 tRNA(Tyr) + 21 tRNA(Ala) + 18 tRNA(Arg) + 25 tRNA(Asn) + 3 tRNA(Cys) + 17 tRNA(Gln) + 17 tRNA(Gly) + 4 tRNA(His) + 22 tRNA(Ile) + 32 tRNA(Leu) + 29 tRNA(Lys) + 10 tRNA(Met) + 17 tRNA(Phe) + 19 tRNA(Pro) + 18 tRNA(Ser) + 13 tRNA(Thr) + 2 tRNA(Trp) + 25 tRNA(Val) + 16 tRNA(Asp) + 15 tRNA (Glu) + PAS_chr2-1_0615_peptide  (cytoplasm)

15579. r_PAS_chr2-1_0626_peptide_translation
   2790 H2O + 1395 ATP + 1395 GTP + 17 L-Tyrosyl-tRNA(Tyr) + 42 L-Alanyl-tRNA(Ala) + 31 L-Arginyl-tRNA(Arg) + 30 L-Asparaginyl-tRNA(Asn) + 11 L-Cysteinyl-tRNA(Cys) + 26 L-Glutaminyl-tRNA(Gln) + 47 Glycyl-tRNA(Gly) + 21 L-Histidyl-tRNA(His) + 52 L-Isoleucyl-tRNA(Ile) + 66 L-Leucyl-tRNA(Leu) + 46 L-Lysine-tRNA (Lys) + 15 L-Methionyl-tRNA (Met) + 31 L-Phenylalanyl-tRNA(Phe) + 27 L-Prolyl-tRNA(Pro) + 55 L-Seryl-tRNA(Ser) + 35 L-Threonyl-tRNA(Thr) + 3 L-Tryptophanyl-tRNA(Trp) + 52 L-Valyl-tRNA(Val) + 45 L-Aspartyl-tRNA(Asp) + 45 L-Glutamyl-tRNA(Glu) -> 2790 H+ + 2790 Phosphate + 1395 ADP + 1395 GDP + 17 tRNA(Tyr) + 42 tRNA(Ala) + 31 tRNA(Arg) + 30 tRNA(Asn) + 11 tRNA(Cys) + 26 tRNA(Gln) + 47 tRNA(Gly) + 21 tRNA(His) + 52 tRNA(Ile) + 66 tRNA(Leu) + 46 tRNA(Lys) + 15 tRNA(Met) + 31 tRNA(Phe) + 27 tRNA(Pro) + 55 tRNA(Ser) + 35 tRNA(Thr) + 3 tRNA(Trp) + 52 tRNA(Val) + 45 tRNA(Asp) + 45 tRNA (Glu) + PAS_chr2-1_0626_peptide  (cytoplasm)

15580. r_PAS_chr2-1_0628_peptide_translation
   1378 H2O + 689 ATP + 689 GTP + 21 L-Tyrosyl-tRNA(Tyr) + 19 L-Alanyl-tRNA(Ala) + 14 L-Arginyl-tRNA(Arg) + 17 L-Asparaginyl-tRNA(Asn) + 3 L-Cysteinyl-tRNA(Cys) + 16 L-Glutaminyl-tRNA(Gln) + 20 Glycyl-tRNA(Gly) + 4 L-Histidyl-tRNA(His) + 26 L-Isoleucyl-tRNA(Ile) + 37 L-Leucyl-tRNA(Leu) + 20 L-Lysine-tRNA (Lys) + 6 L-Methionyl-tRNA (Met) + 16 L-Phenylalanyl-tRNA(Phe) + 11 L-Prolyl-tRNA(Pro) + 29 L-Seryl-tRNA(Ser) + 20 L-Threonyl-tRNA(Thr) + 3 L-Tryptophanyl-tRNA(Trp) + 27 L-Valyl-tRNA(Val) + 23 L-Aspartyl-tRNA(Asp) + 12 L-Glutamyl-tRNA(Glu) -> 1378 H+ + 1378 Phosphate + 689 ADP + 689 GDP + 21 tRNA(Tyr) + 19 tRNA(Ala) + 14 tRNA(Arg) + 17 tRNA(Asn) + 3 tRNA(Cys) + 16 tRNA(Gln) + 20 tRNA(Gly) + 4 tRNA(His) + 26 tRNA(Ile) + 37 tRNA(Leu) + 20 tRNA(Lys) + 6 tRNA(Met) + 16 tRNA(Phe) + 11 tRNA(Pro) + 29 tRNA(Ser) + 20 tRNA(Thr) + 3 tRNA(Trp) + 27 tRNA(Val) + 23 tRNA(Asp) + 12 tRNA (Glu) + PAS_chr2-1_0628_peptide  (cytoplasm)

15581. r_PAS_chr2-1_0637_peptide_translation
   1502 H2O + 751 ATP + 751 GTP + 9 L-Tyrosyl-tRNA(Tyr) + 28 L-Alanyl-tRNA(Ala) + 22 L-Arginyl-tRNA(Arg) + 18 L-Asparaginyl-tRNA(Asn) + 5 L-Cysteinyl-tRNA(Cys) + 19 L-Glutaminyl-tRNA(Gln) + 34 Glycyl-tRNA(Gly) + 6 L-Histidyl-tRNA(His) + 23 L-Isoleucyl-tRNA(Ile) + 19 L-Leucyl-tRNA(Leu) + 19 L-Lysine-tRNA (Lys) + 8 L-Methionyl-tRNA (Met) + 14 L-Phenylalanyl-tRNA(Phe) + 23 L-Prolyl-tRNA(Pro) + 27 L-Seryl-tRNA(Ser) + 25 L-Threonyl-tRNA(Thr) + 33 L-Valyl-tRNA(Val) + 18 L-Aspartyl-tRNA(Asp) + 25 L-Glutamyl-tRNA(Glu) -> 1502 H+ + 1502 Phosphate + 751 ADP + 751 GDP + 9 tRNA(Tyr) + 28 tRNA(Ala) + 22 tRNA(Arg) + 18 tRNA(Asn) + 5 tRNA(Cys) + 19 tRNA(Gln) + 34 tRNA(Gly) + 6 tRNA(His) + 23 tRNA(Ile) + 19 tRNA(Leu) + 19 tRNA(Lys) + 8 tRNA(Met) + 14 tRNA(Phe) + 23 tRNA(Pro) + 27 tRNA(Ser) + 25 tRNA(Thr) + 33 tRNA(Val) + 18 tRNA(Asp) + 25 tRNA (Glu) + PAS_chr2-1_0637_peptide  (cytoplasm)